Pyrimidine catabolism in an organism or community that the file does not name
Subsystem of SRR9221913.asm1 (Gibbons-Lab/2021_microbiome_course_data), a genome-scale metabolic model of an organism or community that the file does not name. It holds 5 reactions and 5 genes.
The model file names no subsystems; reactions are grouped by the subsystem or pathway that their identifiers have in BiGG, VMH, KEGG or MetaCyc, so a group may be only a fragment of its pathway.

reaction | equation | compartment | EC | gene rule | PMID
Dihydropyrimidinase (5,6-dihydrouracil) | 5,6-dihydrouracil + H2O => N-Carbamoyl-beta-alanine + H+ | cytosol | 3.5.2.2 | k141_19_52 or k141_47_9 | -
B-ureidopropionase | N-Carbamoyl-beta-alanine + H2O + 2 H+ => Beta-Alanine + CO2 + Ammonium | cytosol | 3.5.1.6 | k141_11_2 | -
Dihydropyrimidinase (dihydrothymine) | 5,6-Dihydrothymine + H2O => 3-Ureidoisobutyrate + H+ | cytosol | 3.5.2.2 | k141_47_9 | -
Dihydrouracil dehydrogenase (NADP) | 5,6-dihydrouracil + NADP+ <=> H+ + NADPH + Uracil | cytosol | 1.3.1.2 | k141_19_48 or k141_25_38 | -
Dihydrothymin dehydrogenase (NADP) | 5,6-Dihydrothymine + NADP+ <=> H+ + NADPH + Thymine | cytosol | 1.3.1.2 | k141_19_48 or k141_25_38 | -

Genes: k141_19_52, k141_47_9, k141_19_48, k141_25_38, k141_11_2